One subsystem of SYN (opencobra/COBRA.papers), a genome-scale metabolic model of Homo sapiens: 3 reactions and 1 gene.

1. Thiamin Pyrophosphatase, Mitochondrial, EC 3.6.1.15
   H2O + Thiamine Diphosphate => H+ + Orthophosphate + Thiamin Monophosphate  (mitochondrion)
   Evidence: PMID 9755848

2. Thiamin Phosphatase, EC 3.1.3.2
   H2O + Thiamin Monophosphate => Orthophosphate + Thiamin  (cytosol)
   Evidence: PMID 11997266, 8522961
   Note: EC 3.1.3.- NCD

3. Thiamin Pyrophosphokinase (Ec 2.7.6.2)
   ATP + Thiamin => H+ + AMP + Thiamine Diphosphate  (cytosol)
   Genes: TPK1

Subsystem: Thiamine metabolism